Exchange and demand reactions in Dialister succinatiphilus
Subsystem of Dialister_succinatiphilus (ChildrenGutMicrobialGEMs), a genome-scale metabolic model of Dialister succinatiphilus. It holds 112 reactions.

Boundary reactions, cyrosol, enters the system: Protein biosynthesis; DNA replication; RNA transcription.

Boundary reactions, cyrosol, both ways: S-Adenosyl-4-methylthio-2-oxobutanoate; Biomass.

Boundary reactions, extracellular, both ways: met-L-ala-L; L-Valine; Ala-Leu; Thyminose; Gly-Cys; L-methionine R-oxide; Na+; L-Glutamate; Vitamin B12; methanesulfonate; Phosphate; Gly-Tyr; H+; Fumarate; Spermidine; Dulcose; Sulfoacetate; D-Serine; K+; Cys-Gly; ala-L-glu-L; L-Methionine; XAN; D-Glucose; gly-asp-L; D-Fructose; hexanesulfonate; Salicin; Glycine; Ala-His; Gly-Leu; D-Ribose; L-Proline; Putrescine; Ornithine; ala-L-asp-L; chromate; D-Mannitol; Taurine; Sorbitol; Ala-Gln; L-Isoleucine; NH3; L-Glutamine; L-Leucine; HYXN; L-Serine; Succinate; Fe2+; Isethionate; Cl-; BIOT; L-Alanine; gly-glu-L; GLUM; Zn2+; PPi; ethanesulfonate; Gly-Gln; gly-asn-L; Cd2+; L-Methionine S-oxide; L-Cysteate; Hg2+; butanesulfonate; Sulfate; L-alanylglycine; MOPS; N-Acetyl-D-glucosamine; Cbl; Gly-Met; Uracil; Cu2+; Pb; TRHL; D-Mannose; Sucrose; D-Alanine; Malonate; Gly-Phe; Urea; Vitamin B12r; Maltose; ala-L-Thr-L; D-Methionine; gly-pro-L; Ursin; Mg; fe3; H2O; CO2; L-Arginine; ddca; L-Phenylalanine; L-Histidine; L-Tyrosine; Ca2+; Palmitate; Co2+; L-Lysine; ocdca; LACT; Myristic acid; L-Tryptophan; L-Cysteine; Mn2+.

Boundary reactions, extracellular, leaves the system: O2.